One subsystem of EMBL GEMs Clostridium pasteurianum DSM 525 ATCC 6013, a genome-scale metabolic model of Clostridium pasteurianum DSM 525 ATCC 6013: 4 reactions and 5 genes.
The model file names no subsystems; reactions are grouped by the subsystem or pathway that their identifiers have in BiGG, VMH, KEGG or MetaCyc, so a group may be only a fragment of its pathway.

1. Allantoinase, EC 3.5.2.5
   Allantoin + H2O → Allantoate + H+  (cytosol)
   Genes: AQ983_RS01425 [WP_003440800_1]

2. Nitric oxide reductase (rubredoxin)
   2 H+ + 2 Nitric oxide + 2 Rubredoxin reduced → H2O + Nitrous oxide + 2 Rubredoxin oxidized  (cytosol)
   Genes: (AQ983_RS05135 [WP_003444607_1] and AQ983_RS19435 [WP_003445045_1]) or (AQ983_RS05135 [WP_003444607_1] and rd [WP_003447684_1])

3. Nitrous oxide reductase (nadh), EC 1.7.99.6
   H+ + Nitrous oxide + NADH → H2O + NAD+ + Nitrogen  (cytosol)
   Genes: hcp [WP_003441057_1]

4. Ureidoglycolate hydrolase, EC 3.5.3.19
   2 H+ + H2O + (-)-Ureidoglycolate → CO2 + Glyoxylate + 2 Ammonium  (cytosol)

Genes: AQ983_RS01425, hcp, AQ983_RS05135, AQ983_RS19435, rd

Subsystem: Nitrogen metabolism